# De Novo Triacylglycerol Biosynthesis TG(i-20:0/a-13:0/8:0) (PW165687)

Organism: Bos taurus
Category: Metabolic
Propagated by homology from PW041130

## Description
A triglyceride (TG, triacylglycerol, TAG, or triacylglyceride) is an ester derived from glycerol and three fatty acids. Triglycerides are the main constituents of body fat in humans and other animals, as well as vegetable fat. They are also present in the blood to enable the bidirectional transference of adipose fat and blood glucose from the liver, and are a major component of human skin oils. (Wikipedia) De novo biosynthesis of triglycerides is also known as the phosphatidic acid pathway, and it is mainly associated with the liver and adipose tissue. All membrane-localized enzymes are coloured dark green in the image. First, dihydroxyacetone phosphate (or glycerone phosphate) from glycolysis is used by the cytosolic enzyme glycerol-3-phosphate dehydrogenase [NAD(+)] to synthesize sn-glycerol 3-phosphate. Second, the mitochondrial outer membrane enzyme glycerol-3-phosphate acyltransferase esterifies an acyl-group to the sn-1 position of sn-glycerol 3-phosphate to form 1-acyl-sn-glycerol 3-phosphate (lysophosphatidic acid or LPA). The next three steps are localized to the endoplasmic reticulum membrane. The enzyme 1-acyl-sn-glycerol-3-phosphate acyltransferase converts LPA into phosphatidic acid (1,2-diacyl-sn-glycerol 3-phosphate) by esterifying an acyl-group to the sn-2 position of the glycerol backbone. Next, magnesium-dependent phosphatidate phosphatase catalyzes the conversion of phosphatidic acid into diacylglycerol. Last, the enzyme diacylglycerol O-acyltransferase synthesizes triacylglycerol from diacylglycerol and a fatty acyl-CoA.

## Reactions among these elements
1. Dihydroxyacetone phosphate + NADH => Glycerol 3-phosphate + NAD; catalysed by Glycerol-3-phosphate dehydrogenase [NAD(+)], cytoplasmic (GPD1)
2. Isoeicosanoyl-CoA + Glycerol 3-phosphate => Coenzyme A + LysoPA(i-20:0/0:0); catalysed by Glycerol-3-phosphate acyltransferase (GNPAT)
3. LysoPA(i-20:0/0:0) + Anteisotridecanoyl-CoA => Coenzyme A + PA(i-20:0/a-13:0); catalysed by 1-Acyl-sn-glycerol-3-phosphate acyltransferase (AGPAT1)
4. PA(i-20:0/a-13:0) + Water => DG(i-20:0/a-13:0/0:0) + Phosphate; catalysed by Phosphatidate phosphatase
5. DG(i-20:0/a-13:0/0:0) + Octanoyl-CoA => TG(i-20:0/a-13:0/8:0) + Coenzyme A; catalysed by Diacylglycerol O-acyltransferase

## Proteins
Glycerol-3-phosphate dehydrogenase [NAD(+)], cytoplasmic (GPD1, Q5EA88)

## Metabolites
Anteisotridecanoyl-CoA; Coenzyme A; DG(i-20:0/a-13:0/0:0); Dihydroxyacetone phosphate; Glycerol 3-phosphate; Hydrogen Ion; Isoeicosanoyl-CoA; LysoPA(i-20:0/0:0); NAD; NADH; Octanoyl-CoA; PA(i-20:0/a-13:0); Phosphate; TG(i-20:0/a-13:0/8:0); Water